One subsystem of 1196189.3 (emmamglass/PATHGENN), a genome-scale metabolic model of Listeria monocytogenes serotype 1/2a str. 10-1046: 17 reactions and 11 genes.
The model file names no subsystems; reactions are grouped by the subsystem or pathway that their identifiers have in BiGG, VMH, KEGG or MetaCyc, so a group may be only a fragment of its pathway.
The model names genes by KEGG entries, such as lmo:lmo1988. These are probably homologs, not this organism's own genes.

reaction | equation | compartment | EC | gene rule | PMID
(2R,3S)-3-isopropylmalate:NAD+ oxidoreductase | 3-Isopropylmalate + NAD ⇌ 2-isopropyl-3-oxosuccinate + NADH + H+ | cytosol | 1.1.1.85 | lmo:lmo1988 | -
(S)-2-acetolactate pyruvate-lyase (carboxylating) | 2 Pyruvate + H+ → CO2 + (2S)-2-hydroxy-2-methyl-3-oxobutanoate | cytosol | 2.2.1.6, 4.1.3.18 | lmn:LM5578_2208 or lmo:lmo1985 or lmn:LM5578_2185 | -
(R)-2,3-Dihydroxy-3-methylbutanoate:NADP+ oxidoreductase (isomerizing) | NADPH + H+ + (2S)-2-hydroxy-2-methyl-3-oxobutanoate ⇌ (2R)-2,3-dihydroxy-3-methylbutanoate + NADP | cytosol | 1.1.1.86 | lmn:LM5578_2188 | -
(R)-2,3-Dihydroxy-3-methylbutanoate hydro-lyase | (2R)-2,3-dihydroxy-3-methylbutanoate → H2O + 3-Methyl-2-oxobutanoate | cytosol | 4.2.1.9 | lmn:LM5578_2184 | -
2-Isopropylmalate Synthase | H2O + Acetyl-CoA + 3-Methyl-2-oxobutanoate → CoA + H+ + 2-Isopropylmalate | cytosol | 2.3.3.13, 4.1.3.12 | lmo:lmo1987 or cdy:F3K33_10860 | -
Isopropylmalate Isomerase | 2-Isopropylmalate ⇌ 2-Isopropylmaleate + H2O | cytosol | 4.2.1.33 | lmn:LM5578_2191 or lmo:lmo1990 | -
Isopropylmalate Isomerase | 3-Isopropylmalate ⇌ H2O + 2-Isopropylmaleate | cytosol | 4.2.1.33 | lmn:LM5578_2191 or lmo:lmo1990 | -
Valine--Pyruvate Aminotransferase | L-Valine + Pyruvate ⇌ L-Alanine + 3-Methyl-2-oxobutanoate | cytosol | 2.6.1.66 | lrn:CMV25_06685 | -
(S)-2-Acetolactate methylmutase | (2S)-2-hydroxy-2-methyl-3-oxobutanoate ⇌ 2-Oxo-3-hydroxyisovalerate | cytosol | 1.1.1.86, 5.4.99.3 | lmn:LM5578_2188 | -
(R)-2,3-Dihydroxy-3-methylbutanoate:NADP+ oxidoreductase | NADP + 2,3-Dihydroxy-isovalerate ⇌ NADPH + H+ + 2-Oxo-3-hydroxyisovalerate | cytosol | 1.1.1.86 | lmn:LM5578_2188 | -
(R)-2-Methylmalate Hydro-Lyase | D-Citramalate ⇌ H2O + Citraconate | cytosol | 4.2.1.35 | lmn:LM5578_2191 or lmo:lmo1990 | -
2-methylmaleate hydratase | Citraconate + H2O ⇌ D-erythro-3-Methylmalate | cytosol | - | lmn:LM5578_2191 or lmo:lmo1990 | -
(2R,3S)-3-methylmalate:NAD+ oxidoreductase | D-erythro-3-Methylmalate + NAD → NADH + CO2 + 2-Oxobutyrate | cytosol | 1.1.1.85 | lmo:lmo1988 | -
Acetolactate Synthase | Pyruvate + H+ + 2-Oxobutyrate ⇌ CO2 + 2-Aceto-2-hydroxybutanoate | cytosol | 2.2.1.6 | lmn:LM5578_2208 or lmo:lmo1985 or lmn:LM5578_2185 | -
(S)-2-Aceto-2-hydroxybutanoate:NADP+ oxidoreductase (isomerizing) | 2-Aceto-2-hydroxybutanoate ⇌ (R)-3-Hydroxy-3-methyl-2-oxopentanoate | cytosol | 1.1.1.86, 5.4.99.3 | lmn:LM5578_2188 | -
(R)-2,3-Dihydroxy-3-methylpentanoate:NADP+ oxidoreductase | 2,3-Dihydroxy-3-methylvalerate + NADP ⇌ NADPH + H+ + (R)-3-Hydroxy-3-methyl-2-oxopentanoate | cytosol | 1.1.1.86 | lmn:LM5578_2188 | -
Dihydroxy-Acid Dehydratase | 2,3-Dihydroxy-3-methylvalerate → H2O + 3MOP | cytosol | 4.2.1.9 | lmn:LM5578_2184 | -

Genes: lmo:lmo1988, lmn:LM5578_2208, lmo:lmo1985, lmn:LM5578_2185, lmn:LM5578_2191, lmo:lmo1990, lmo:lmo1987, cdy:F3K33_10860, lmn:LM5578_2188, lmn:LM5578_2184, lrn:CMV25_06685

Subsystem: Valine, leucine and isoleucine biosynthesis